Reactions with no subsystem in Escherichia coli str. K-12 substr. MG1655
Subsystem of Reference model ecol, a genome-scale metabolic model of Escherichia coli str. K-12 substr. MG1655. It holds 2 reactions.

1. E. coli biomass objective function (iJO1366) - WT - with 53.95 GAM estimate (Ec_biomass_iJO1366_WT_53p95M)
   0.000223 10-Formyltetrahydrofolate [cytoplasm] + 0.000223 2-Demethylmenaquinol 8 [cytoplasm] + 2.5e-05 [2Fe-2S] iron-sulfur cluster [cytoplasm] + 0.000248 [4Fe-4S] iron-sulfur cluster [cytoplasm] + 0.000223 5-Methyltetrahydrofolate [cytoplasm] + 0.000279 Acetyl-CoA [cytoplasm] + 0.000223 Adenosylcobalamin [cytoplasm] + 0.499149 L-Alanine [cytoplasm] + 0.000223 S-Adenosyl-L-methionine [cytoplasm] + 0.28742 L-Arginine [cytoplasm] + 0.234232 L-Asparagine [cytoplasm] + 0.234232 L-Aspartate [cytoplasm] + 54.12 ATP [cytoplasm] + 0.000116 bis-molybdopterin guanine dinucleotide [cytoplasm] + 2e-06 Biotin [cytoplasm] + 0.004952 Calcium [cytoplasm] + 0.000223 chorismate [cytoplasm] + 0.004952 Chloride [cytoplasm] + 0.000168 CoA [cytoplasm] + 2.4e-05 Co2+ [cytoplasm] + 0.129799 CTP [cytoplasm] + 0.000674 Cu2+ [cytoplasm] + 0.088988 L-Cysteine [cytoplasm] + 0.024805 dATP [cytoplasm] + 0.025612 dCTP [cytoplasm] + 0.025612 dGTP [cytoplasm] + 0.024805 dTTP [cytoplasm] + 0.000223 Enterochelin [cytoplasm] + 0.000223 FAD [cytoplasm] + 0.006388 Fe2+ [cytoplasm] + 0.007428 Fe3+ [cytoplasm] + 0.255712 L-Glutamine [cytoplasm] + 0.255712 L-Glutamate [cytoplasm] + 0.595297 Glycine [cytoplasm] + 0.154187 Glycogen [cytoplasm] + 0.000223 Reduced glutathione [cytoplasm] + 0.209121 GTP [cytoplasm] + 48.7529 H2O [cytoplasm] + 0.000223 Heme O [cytoplasm] + 0.092056 L-Histidine [cytoplasm] + 0.282306 L-Isoleucine [cytoplasm] + 0.18569 potassium [cytoplasm] + 0.437778 L-Leucine [cytoplasm] + 3e-06 lipoate (protein bound) [cytoplasm] + 0.333448 L-Lysine [cytoplasm] + 3.1e-05 Malonyl-CoA [cytoplasm] + 0.149336 L-Methionine [cytoplasm] + 0.008253 magnesium [cytoplasm] + 0.000223 5,10-Methylenetetrahydrofolate [cytoplasm] + 0.000658 Mn2+ [cytoplasm] + 7e-06 Molybdate [cytoplasm] + 7e-06 molybdopterin cytosine dinucleotide [cytoplasm] + 7e-06 molybdopterin guanine dinucleotide [cytoplasm] + 0.000223 Menaquinol 8 [cytoplasm] + 0.001787 NAD+ [cytoplasm] + 4.5e-05 NADH [cytoplasm] + 0.000112 NADP+ [cytoplasm] + 0.000335 NADPH [cytoplasm] + 0.012379 Ammonium [cytoplasm] + 0.000307 nickel [cytoplasm] + 0.012366 phosphatidylethanolamine (dihexadecanoyl, n-C16:0) [cytoplasm] + 0.009618 phosphatidylethanolamine (dihexadec-9enoyl, n-C16:1) [cytoplasm] + 0.004957 phosphatidylethanolamine (dioctadec-11-enoyl, n-C18:1) [cytoplasm] + 0.005707 Phosphatidylglycerol (dihexadecanoyl, n-C16:0) [cytoplasm] + 0.004439 Phosphatidylglycerol (dihexadec-9-enoyl, n-C16:1) [cytoplasm] + 0.002288 Phosphatidylglycerol (dioctadec-11-enoyl, n-C18:1) [cytoplasm] + 0.180021 L-Phenylalanine [cytoplasm] + 0.000223 Protoheme [cytoplasm] + 0.214798 L-Proline [cytoplasm] + 0.03327 Putrescine [cytoplasm] + 0.000223 Pyridoxal 5'-phosphate [cytoplasm] + 0.000223 Ubiquinol-8 [cytoplasm] + 0.000223 Riboflavin [cytoplasm] + 0.209684 L-Serine [cytoplasm] + 0.000223 Siroheme [cytoplasm] + 0.004126 Sulfate [cytoplasm] + 0.006744 Spermidine [cytoplasm] + 9.8e-05 Succinyl-CoA [cytoplasm] + 0.000223 5,6,7,8-Tetrahydrofolate [cytoplasm] + 0.000223 Thiamine diphosphate [cytoplasm] + 0.246506 L-Threonine [cytoplasm] + 0.055234 L-Tryptophan [cytoplasm] + 0.133993 L-Tyrosine [cytoplasm] + 5.5e-05 Undecaprenyl diphosphate [cytoplasm] + 0.140101 UTP [cytoplasm] + 0.411184 L-Valine [cytoplasm] + 0.000324 Zinc [cytoplasm] + 0.008151 core oligosaccharide lipid A [extracellular] + 0.002944 cardiolipin (tetrahexadecanoyl, n-C16:0) [periplasm] + 0.00229 cardiolipin (tetrahexadec-9-enoyl, n-C16:1) [periplasm] + 0.00118 cardiolipin (tetraoctadec-11-enoyl, n-C18:1) [periplasm] + 0.001345 two linked disacharide tripeptide murein units (uncrosslinked, middle of chain) [periplasm] + 0.000605 two disacharide linked murein units, tripeptide crosslinked tetrapeptide (A2pm->D-ala) (middle of chain) [periplasm] + 0.005381 two linked disacharide tetrapeptide murein units (uncrosslinked, middle of chain) [periplasm] + 0.005448 two disacharide linked murein units, tetrapeptide corsslinked tetrapeptide (A2pm->D-ala) (middle of chain) [periplasm] + 0.000673 three disacharide linked murein units (tetrapeptide crosslinked tetrapeptide (A2pm->D-ala) & tetrapeptide corsslinked tetrapeptide (A2pm->D-ala)) (middle of chain) [periplasm] + 0.031798 phosphatidylethanolamine (dihexadecanoyl, n-C16:0) [periplasm] + 0.024732 phosphatidylethanolamine (dihexadec-9enoyl, n-C16:1) [periplasm] + 0.012747 phosphatidylethanolamine (dioctadec-11-enoyl, n-C18:1) [periplasm] + 0.004892 Phosphatidylglycerol (dihexadecanoyl, n-C16:0) [periplasm] + 0.003805 Phosphatidylglycerol (dihexadec-9-enoyl, n-C16:1) [periplasm] + 0.001961 Phosphatidylglycerol (dioctadec-11-enoyl, n-C18:1) [periplasm] -> 53.95 ADP [cytoplasm] + 53.95 H+ [cytoplasm] + 53.9459 Phosphate [cytoplasm] + 0.749831 Diphosphate [cytoplasm]

2. E. coli biomass objective function (iJO1366) - core - with 53.95 GAM estimate (Ec_biomass_iJO1366_core_53p95M)
   0.000223 10-Formyltetrahydrofolate [cytoplasm] + 2.6e-05 [2Fe-2S] iron-sulfur cluster [cytoplasm] + 0.000223 2-Octaprenyl-6-hydroxyphenol [cytoplasm] + 0.00026 [4Fe-4S] iron-sulfur cluster [cytoplasm] + 0.513689 L-Alanine [cytoplasm] + 0.000223 S-Adenosyl-L-methionine [cytoplasm] + 0.295792 L-Arginine [cytoplasm] + 0.241055 L-Asparagine [cytoplasm] + 0.241055 L-Aspartate [cytoplasm] + 54.1248 ATP [cytoplasm] + 0.000122 bis-molybdopterin guanine dinucleotide [cytoplasm] + 2e-06 Biotin [cytoplasm] + 0.005205 Calcium [cytoplasm] + 0.005205 Chloride [cytoplasm] + 0.000576 CoA [cytoplasm] + 2.5e-05 Co2+ [cytoplasm] + 0.133508 CTP [cytoplasm] + 0.000709 Cu2+ [cytoplasm] + 0.09158 L-Cysteine [cytoplasm] + 0.026166 dATP [cytoplasm] + 0.027017 dCTP [cytoplasm] + 0.027017 dGTP [cytoplasm] + 0.026166 dTTP [cytoplasm] + 0.000223 FAD [cytoplasm] + 0.006715 Fe2+ [cytoplasm] + 0.007808 Fe3+ [cytoplasm] + 0.26316 L-Glutamine [cytoplasm] + 0.26316 L-Glutamate [cytoplasm] + 0.612638 Glycine [cytoplasm] + 0.215096 GTP [cytoplasm] + 48.6015 H2O [cytoplasm] + 0.094738 L-Histidine [cytoplasm] + 0.290529 L-Isoleucine [cytoplasm] + 0.195193 potassium [cytoplasm] + 0.450531 L-Leucine [cytoplasm] + 0.343161 L-Lysine [cytoplasm] + 0.153686 L-Methionine [cytoplasm] + 0.008675 magnesium [cytoplasm] + 0.000223 5,10-Methylenetetrahydrofolate [cytoplasm] + 0.000691 Mn2+ [cytoplasm] + 7e-06 Molybdate [cytoplasm] + 0.001831 NAD+ [cytoplasm] + 0.000447 NADP+ [cytoplasm] + 0.013013 Ammonium [cytoplasm] + 0.000323 nickel [cytoplasm] + 0.017868 phosphatidylethanolamine (dihexadecanoyl, n-C16:0) [cytoplasm] + 0.054154 phosphatidylethanolamine (dihexadec-9enoyl, n-C16:1) [cytoplasm] + 0.185265 L-Phenylalanine [cytoplasm] + 0.000223 Protoheme [cytoplasm] + 0.221055 L-Proline [cytoplasm] + 0.000223 Pyridoxal 5'-phosphate [cytoplasm] + 0.000223 Riboflavin [cytoplasm] + 0.215792 L-Serine [cytoplasm] + 0.000223 Siroheme [cytoplasm] + 0.004338 Sulfate [cytoplasm] + 0.000223 5,6,7,8-Tetrahydrofolate [cytoplasm] + 0.000223 Thiamine diphosphate [cytoplasm] + 0.253687 L-Threonine [cytoplasm] + 0.056843 L-Tryptophan [cytoplasm] + 0.137896 L-Tyrosine [cytoplasm] + 5.5e-05 Undecaprenyl diphosphate [cytoplasm] + 0.144104 UTP [cytoplasm] + 0.423162 L-Valine [cytoplasm] + 0.000341 Zinc [cytoplasm] + 0.019456 KDO(2)-lipid IV(A) [extracellular] + 0.013894 two disacharide linked murein units, pentapeptide crosslinked tetrapeptide (A2pm->D-ala) (middle of chain) [periplasm] + 0.045946 phosphatidylethanolamine (dihexadecanoyl, n-C16:0) [periplasm] + 0.02106 phosphatidylethanolamine (dihexadec-9enoyl, n-C16:1) [periplasm] -> 53.95 ADP [cytoplasm] + 53.95 H+ [cytoplasm] + 53.9457 Phosphate [cytoplasm] + 0.773903 Diphosphate [cytoplasm]